Cardiolipin Biosynthesis CL(18:2(9Z,12Z)/20:2(11Z,14Z)/18:1(9Z)/18:1(9Z)) (SMP0657888)

Organism: Rattus norvegicus
Category: Metabolite Pathway / Metabolic
Propagated by homology from SMP0217979

Summary:
Cardiolipin (CL) is an important component of the inner mitochondrial membrane where it constitutes about 20% of the total lipid composition. It is essential for the optimal function of numerous enzymes that are involved in mitochondrial energy metabolism (Wikipedia). Cardiolipin biosynthesis occurs mainly in the mitochondria, but there also exists an alternative synthesis route for CDP-diacylglycerol that takes place in the endoplasmic reticulum. This second route may supplement this pathway. All membrane-localized enzymes are coloured dark green in the image. First, dihydroxyacetone phosphate (or glycerone phosphate) from glycolysis is used by the cytosolic enzyme glycerol-3-phosphate dehydrogenase [NAD(+)] to synthesize sn-glycerol 3-phosphate. Second, the mitochondrial outer membrane enzyme glycerol-3-phosphate acyltransferase esterifies an acyl-group to the sn-1 position of sn-glycerol 3-phosphate to form 1-acyl-sn-glycerol 3-phosphate (lysophosphatidic acid or LPA). Third, the enzyme 1-acyl-sn-glycerol-3-phosphate acyltransferase converts LPA into phosphatidic acid (PA or 1,2-diacyl-sn-glycerol 3-phosphate) by esterifying an acyl-group to the sn-2 position of the glycerol backbone. PA is then transferred to the inner mitochondrial membrane to continue cardiolipin synthesis. Fourth, magnesium-dependent phosphatidate cytidylyltransferase catalyzes the conversion of PA into CDP-diacylglycerol. Fifth, CDP-diacylglycerol--glycerol-3-phosphate 3-phosphatidyltransferase synthesizes phosphatidylglycerophosphate (PGP). Sixth, phosphatidylglycerophosphatase and protein-tyrosine phosphatase dephosphorylates PGP to form phosphatidylglycerol (PG). Last, cardiolipin synthase catalyzes the synthesis of cardiolipin by transferring a phosphatidyl group from a second CDP-diacylglycerol to PG. It requires a divalent metal cation cofactor.

References:
PMID 15057822, PMID 22673903, PMID 15489334, PMID 15632090